dTDP-D-desosamine biosynthesis in Roseburia intestinalis
Subsystem of Generated by homology with MetaCyc database (JunGeng/Microbiota-D3), a genome-scale metabolic model of Roseburia intestinalis. It holds 3 reactions and 3 genes.

- alpha-D-glucopyranose 1-phosphate + H+ + dTTP → dTDP-alpha-D-glucose + diphosphate in the system. glucose-1-phosphate thymidylyltransferase;dTDP-glucose pyrophosphorylase (EC 2.7.7.24), encoded by WP_006856690.1.
- dTDP-alpha-D-glucose → dTDP-4-dehydro-6-deoxy-alpha-D-glucopyranose + H2O in the system. dTDP-glucose 4,6-dehydratase;dTDP-D-glucose 4,6-dehydratase;dTDP-glucose-4,6-dehydratase (EC 4.2.1.46), encoded by WP_044998866.1.
- 2-oxoglutarate + dTDP-viosamine ⇌ dTDP-4-dehydro-6-deoxy-alpha-D-glucopyranose + L-glutamate in the system. dTDP-4-amino-4,6-dideoxy-D-glucose transaminase (EC 2.6.1.33), encoded by WP_006857356.1.